Terpenoid backbone biosynthesis in an organism or community that the file does not name
Subsystem of bg11-EX_photon_e:478.046-control_7h_30Context_Model (extrevaro/e-merlin), a genome-scale metabolic model of an organism or community that the file does not name. It holds 3 reactions and 2 genes.
The model file names no subsystems; reactions are grouped by the subsystem or pathway that their identifiers have in BiGG, VMH, KEGG or MetaCyc, so a group may be only a fragment of its pathway.

1. 2C-methyl-D-erythritol 2,4 cyclodiphosphate dehydratase (MECDPDH_syn)
   Nicotinamide adenine dinucleotide phosphate - reduced + 2-C-methyl-D-erythritol 2,4-cyclodiphosphate → H2O + Nicotinamide adenine dinucleotide phosphate + 1-hydroxy-2-methyl-2-(E)-butenyl 4-diphosphate  (cytosol)
   Genes: SGL_RS07775

2. 1-hydroxy-2-methyl-2-(E)-butenyl 4-diphosphate reductase (dmpp) (DMPPS_syn), EC 1.17.1.2
   H+ + Nicotinamide adenine dinucleotide phosphate - reduced + 1-hydroxy-2-methyl-2-(E)-butenyl 4-diphosphate → H2O + Nicotinamide adenine dinucleotide phosphate + Dimethylallyl diphosphate  (cytosol)
   Genes: SGL_RS13250

3. 1-hydroxy-2-methyl-2-(E)-butenyl 4-diphosphate reductase (ipdp) (IPDPS_syn), EC 1.17.1.2
   H+ + Nicotinamide adenine dinucleotide phosphate - reduced + 1-hydroxy-2-methyl-2-(E)-butenyl 4-diphosphate → H2O + Nicotinamide adenine dinucleotide phosphate + Isopentenyl diphosphate  (cytosol)
   Genes: SGL_RS13250

Genes: SGL_RS13250, SGL_RS07775